L-histidine degradation VI in an organism or community that the file does not name
Subsystem of Mada106 (Talon-Jost/SynCom), a genome-scale metabolic model of an organism or community that the file does not name. It holds 3 reactions and 3 genes.

reaction | equation | compartment | EC | gene rule | PMID
L-histidine ammonia-lyase (urocanate-forming) | L-Histidine => NH3 + Urocanate | cytosol | 4.3.1.3 | gnl_DSMZ_unitig_0_quiver_consensus_601711_603219 | -
4,5-Dihydro-4-oxo-5-imidazolepropanoate hydro-lyase | H2O + Urocanate => H+ + 4-Imidazolone-5-propanoate | cytosol | 4.2.1.49 | gnl_DSMZ_unitig_0_quiver_consensus_603300_604955 | -
4-imidazolone-5-propanoate amidohydrolase | H2O + H+ + 4-Imidazolone-5-propanoate => N-Formimino-L-glutamate | cytosol | 3.5.2.7 | gnl_DSMZ_unitig_0_quiver_consensus_606076_607056 | -